Organism: Homo sapiens
Category: Metabolite Pathway / Metabolic

## Description
A triglyceride (TG, triacylglycerol, TAG, or triacylglyceride) is an ester derived from glycerol and three fatty acids. Triglycerides are the main constituents of body fat in humans and other animals, as well as vegetable fat. They are also present in the blood to enable the bidirectional transference of adipose fat and blood glucose from the liver, and are a major component of human skin oils. (Wikipedia) De novo biosynthesis of triglycerides is also known as the phosphatidic acid pathway, and it is mainly associated with the liver and adipose tissue. All membrane-localized enzymes are coloured dark green in the image. First, dihydroxyacetone phosphate (or glycerone phosphate) from glycolysis is used by the cytosolic enzyme glycerol-3-phosphate dehydrogenase [NAD(+)] to synthesize sn-glycerol 3-phosphate. Second, the mitochondrial outer membrane enzyme glycerol-3-phosphate acyltransferase esterifies an acyl-group to the sn-1 position of sn-glycerol 3-phosphate to form 1-acyl-sn-glycerol 3-phosphate (lysophosphatidic acid or LPA). The next three steps are localized to the endoplasmic reticulum membrane. The enzyme 1-acyl-sn-glycerol-3-phosphate acyltransferase converts LPA into phosphatidic acid (1,2-diacyl-sn-glycerol 3-phosphate) by esterifying an acyl-group to the sn-2 position of the glycerol backbone. Next, magnesium-dependent phosphatidate phosphatase catalyzes the conversion of phosphatidic acid into diacylglycerol. Last, the enzyme diacylglycerol O-acyltransferase synthesizes triacylglycerol from diacylglycerol and a fatty acyl-CoA.

## Proteins
Glycerol-3-phosphate acyltransferase 1, mitochondrial (GPAM, Q9HCL2); Glycerol-3-phosphate dehydrogenase [NAD(+)], cytoplasmic (GPD1, P21695); 1-acyl-sn-glycerol-3-phosphate acyltransferase alpha (AGPAT1, Q99943); Diacylglycerol O-acyltransferase 1 (DGAT1, O75907); Phosphatidate phosphatase LPIN1 (LPIN1, Q14693)

## Metabolites
Coenzyme A; DG(14:0/18:1(9Z)/0:0); Dihydroxyacetone phosphate; Glycerol 3-phosphate; Hydrogen Ion; LPA(14:0/0:0); Myristoleoyl-CoA; NAD; NADH; Oleoyl-CoA; PA(14:0/18:1(9Z)); Phosphate; TG(14:0/18:1(9Z)/14:1(9Z)); Tetradecanoyl-CoA; Water

## Reactions and transport
1. NADH + Dihydroxyacetone phosphate + Hydrogen Ion => NAD + Glycerol 3-phosphate; catalyst: Glycerol-3-phosphate dehydrogenase [NAD(+)], cytoplasmic (GPD1)
2. Tetradecanoyl-CoA + Glycerol 3-phosphate => Coenzyme A + LPA(14:0/0:0); catalyst: Glycerol-3-phosphate acyltransferase 1, mitochondrial (GPAM)
3. Oleoyl-CoA + LPA(14:0/0:0) => Coenzyme A + PA(14:0/18:1(9Z)); catalyst: 1-acyl-sn-glycerol-3-phosphate acyltransferase alpha (AGPAT1)
4. Water + PA(14:0/18:1(9Z)) => DG(14:0/18:1(9Z)/0:0) + Phosphate; catalyst: Phosphatidate phosphatase LPIN1 (LPIN1)
5. DG(14:0/18:1(9Z)/0:0) + Myristoleoyl-CoA => Coenzyme A + TG(14:0/18:1(9Z)/14:1(9Z)); catalyst: Diacylglycerol O-acyltransferase 1 (DGAT1)

## Linked pathways
Glycolysis via Dihydroxyacetone phosphate

## References
PMID 18238778, PMID 21873652, PMID 16214399, PMID 8944226, PMID 24549054, PMID 7772607, PMID 14702039, PMID 17974005

Pathway: De Novo Triacylglycerol Biosynthesis TG(14:0/18:1(9Z)/14:1(9Z)) (SMP0016471, PW017346)